Metabolic pathways - Methanosarcina siciliae T4/M (part 1 of 5)
KEGG pathway msw01100
Organism: Methanosarcina siciliae T4/M (Prokaryotes > Archaea > Methanobacteriota > Methanosarcina)
The steps and any description are KEGG's general ones. This genome's genes are matched to them by orthology.
Class: Pathway map

2-Oxocarboxylic acid chain extension, 2-oxoglutarate => 2-oxoadipate => 2-oxopimelate => 2-oxosuberate (module M00608, complete in this genome)
Step 1: 2-Oxoglutarate + Acetyl-CoA <=> (R)-2-Hydroxybutane-1,2,4-tricarboxylate. Acetyl-CoA + H2O + 2-Oxoglutarate <=> (R)-2-Hydroxybutane-1,2,4-tricarboxylate + CoA (R00271, EC 2.3.3.14). Catalysed by homocitrate synthase NifV: MSSIT_2940, MSSIT_2941; methanogen homocitrate synthase: MSSIT_2270.
Step 2: (R)-2-Hydroxybutane-1,2,4-tricarboxylate <=> (Z)-But-1-ene-1,2,4-tricarboxylate. (R)-2-Hydroxybutane-1,2,4-tricarboxylate <=> (Z)-But-1-ene-1,2,4-tricarboxylate + H2O (R03444, EC 4.2.1.114). Catalysed by methanogen homoaconitase large subunit: MSSIT_2634; methanogen homoaconitase small subunit: MSSIT_2938, MSSIT_3158.
Step 3: (Z)-But-1-ene-1,2,4-tricarboxylate <=> Homoisocitrate. Homoisocitrate <=> (Z)-But-1-ene-1,2,4-tricarboxylate + H2O (R04371, EC 4.2.1.114). Catalysed by methanogen homoaconitase large subunit: MSSIT_2634; methanogen homoaconitase small subunit: MSSIT_2938, MSSIT_3158.
  Alternative to steps 2-3: (R)-2-Hydroxybutane-1,2,4-tricarboxylate <=> Homoisocitrate (R09720, EC 4.2.1.114). Catalysed by methanogen homoaconitase large subunit: MSSIT_2634; methanogen homoaconitase small subunit: MSSIT_2938, MSSIT_3158.
Step 4: Homoisocitrate <=> 2-Oxoadipate. Homoisocitrate + NAD+ <=> 2-Oxoadipate + CO2 + NADH + H+ (R01934, EC 1.1.1.87). Catalysed by methanogen homoisocitrate dehydrogenase: MSSIT_3155.
Step 5: 2-Oxoadipate + Acetyl-CoA <=> (R)-(Homo)2-citrate. 2-Oxoadipate + Acetyl-CoA + H2O <=> (R)-(Homo)2-citrate + CoA (R08331, EC 2.3.3.-). Catalysed by methanogen homocitrate synthase: MSSIT_2270.
Step 6: (R)-(Homo)2-citrate <=> cis-(Homo)2-aconitate. (R)-(Homo)2-citrate <=> cis-(Homo)2-aconitate + H2O (R10392, EC 4.2.1.114). Catalysed by methanogen homoaconitase large subunit: MSSIT_2634; methanogen homoaconitase small subunit: MSSIT_2938, MSSIT_3158.
Step 7: cis-(Homo)2-aconitate <=> (-)-threo-Iso(homo)2-citrate. cis-(Homo)2-aconitate + H2O <=> (-)-threo-Iso(homo)2-citrate (R10393, EC 4.2.1.114). Catalysed by methanogen homoaconitase large subunit: MSSIT_2634; methanogen homoaconitase small subunit: MSSIT_2938, MSSIT_3158.
  Alternative to steps 6-7: (R)-(Homo)2-citrate <=> (-)-threo-Iso(homo)2-citrate (R10391, EC 4.2.1.114). Catalysed by methanogen homoaconitase large subunit: MSSIT_2634; methanogen homoaconitase small subunit: MSSIT_2938, MSSIT_3158.
Step 8: (-)-threo-Iso(homo)2-citrate <=> 2-Oxopimelate. (-)-threo-Iso(homo)2-citrate + NAD+ <=> 2-Oxopimelate + CO2 + NADH + H+ (R08214, EC 1.1.1.-). Catalysed by methanogen homoisocitrate dehydrogenase: MSSIT_3155.
Step 9: 2-Oxopimelate + Acetyl-CoA <=> (R)-(Homo)3-citrate. 2-Oxopimelate + Acetyl-CoA + H2O <=> (R)-(Homo)3-citrate + CoA (R08332, EC 2.3.3.-). Catalysed by methanogen homocitrate synthase: MSSIT_2270.
Step 10: (R)-(Homo)3-citrate <=> cis-(Homo)3-aconitate. (R)-(Homo)3-citrate <=> cis-(Homo)3-aconitate + H2O (R10395, EC 4.2.1.114). Catalysed by methanogen homoaconitase large subunit: MSSIT_2634; methanogen homoaconitase small subunit: MSSIT_2938, MSSIT_3158.
Step 11: cis-(Homo)3-aconitate <=> (-)-threo-Iso(homo)3-citrate. cis-(Homo)3-aconitate + H2O <=> (-)-threo-Iso(homo)3-citrate (R10396, EC 4.2.1.114). Catalysed by methanogen homoaconitase large subunit: MSSIT_2634; methanogen homoaconitase small subunit: MSSIT_2938, MSSIT_3158.
  Alternative to steps 10-11: (R)-(Homo)3-citrate <=> (-)-threo-Iso(homo)3-citrate (R10394, EC 4.2.1.114). Catalysed by methanogen homoaconitase large subunit: MSSIT_2634; methanogen homoaconitase small subunit: MSSIT_2938, MSSIT_3158.
Step 12: (-)-threo-Iso(homo)3-citrate <=> 2-Oxosuberate. (-)-threo-Iso(homo)3-citrate + NAD+ <=> 2-Oxosuberate + CO2 + NADH + H+ (R08215, EC 1.1.1.-). Catalysed by methanogen homoisocitrate dehydrogenase: MSSIT_3155.

Methanogenesis, CO2 => methane (module M00567, complete in this genome)
Step 1: CO2 <=> Formylmethanofuran. Formylmethanofuran + 2 Oxidized ferredoxin + H2O <=> Methanofuran + 2 Reduced ferredoxin + CO2 + 2 H+ (R03015, EC 1.2.7.12). Catalysed by formylmethanofuran dehydrogenase subunit A: MSSIT_0261, MSSIT_0741, MSSIT_3500; formylmethanofuran dehydrogenase subunit B: MSSIT_0265, MSSIT_0742, MSSIT_0990, MSSIT_2567, MSSIT_3497; formylmethanofuran dehydrogenase subunit C: MSSIT_0263, MSSIT_0740, MSSIT_3499; formylmethanofuran dehydrogenase subunit D: MSSIT_0264, MSSIT_0743, MSSIT_2568, MSSIT_3498; 4Fe-4S ferredoxin: MSSIT_0260, MSSIT_2557, MSSIT_3501; 4Fe-4S ferredoxin: MSSIT_0590, MSSIT_2566; formylmethanofuran dehydrogenase subunit E: MSSIT_0044, MSSIT_0259, MSSIT_0315.
Step 2: Formylmethanofuran <=> 5-Formyl-5,6,7,8-tetrahydromethanopterin. Formylmethanofuran + 5,6,7,8-Tetrahydromethanopterin <=> Methanofuran + 5-Formyl-5,6,7,8-tetrahydromethanopterin (R03390, EC 2.3.1.101). Catalysed by formylmethanofuran--tetrahydromethanopterin N-formyltransferase: MSSIT_3904.
Step 3: 5-Formyl-5,6,7,8-tetrahydromethanopterin <=> 5,10-Methenyltetrahydromethanopterin. 5,10-Methenyltetrahydromethanopterin + H2O <=> 5-Formyl-5,6,7,8-tetrahydromethanopterin + H+ (R03464, EC 3.5.4.27). Catalysed by methenyltetrahydromethanopterin cyclohydrolase: MSSIT_1182.
Step 4: 5,10-Methenyltetrahydromethanopterin <=> 5,10-Methylenetetrahydromethanopterin. 5,10-Methylenetetrahydromethanopterin + Coenzyme F420 + H+ <=> 5,10-Methenyltetrahydromethanopterin + Reduced coenzyme F420 (R04456, EC 1.5.98.1). Catalysed by methylenetetrahydromethanopterin dehydrogenase: MSSIT_3702.
Step 5: 5,10-Methylenetetrahydromethanopterin <=> 5-Methyl-5,6,7,8-tetrahydromethanopterin. 5,10-Methylenetetrahydromethanopterin + Reduced coenzyme F420 <=> 5-Methyl-5,6,7,8-tetrahydromethanopterin + Coenzyme F420 (R04464, EC 1.5.98.2). Catalysed by 5,10-methylenetetrahydromethanopterin reductase: MSSIT_3142.
Step 6: 5-Methyl-5,6,7,8-tetrahydromethanopterin + Coenzyme M => 2-(Methylthio)ethanesulfonate. 5-Methyl-5,6,7,8-tetrahydromethanopterin + Coenzyme M + 2 Sodium cation(side 1) <=> 5,6,7,8-Tetrahydromethanopterin + 2-(Methylthio)ethanesulfonate + 2 Sodium cation(side 2) (R04347, EC 7.2.1.4). Catalysed by tetrahydromethanopterin S-methyltransferase subunit A: MSSIT_0224, MSSIT_2195; tetrahydromethanopterin S-methyltransferase subunit B: MSSIT_0225; tetrahydromethanopterin S-methyltransferase subunit C: MSSIT_0226; tetrahydromethanopterin S-methyltransferase subunit D: MSSIT_0227; tetrahydromethanopterin S-methyltransferase subunit E: MSSIT_0228; tetrahydromethanopterin S-methyltransferase subunit F: MSSIT_0223; tetrahydromethanopterin S-methyltransferase subunit G: MSSIT_0222; tetrahydromethanopterin S-methyltransferase subunit H: MSSIT_0221, MSSIT_2196.
Step 7: 2-(Methylthio)ethanesulfonate + Coenzyme B <=> Methane + Coenzyme M 7-mercaptoheptanoylthreonine-phosphate heterodisulfide. Coenzyme B + 2-(Methylthio)ethanesulfonate <=> Coenzyme M 7-mercaptoheptanoylthreonine-phosphate heterodisulfide + Methane (R04541, EC 2.8.4.1). Catalysed by methyl-coenzyme M reductase alpha subunit: MSSIT_3838; methyl-coenzyme M reductase beta subunit: MSSIT_3834; methyl-coenzyme M reductase gamma subunit: MSSIT_3837.
Step 8: Coenzyme M 7-mercaptoheptanoylthreonine-phosphate heterodisulfide <=> Coenzyme B + Coenzyme M. Coenzyme B + Coenzyme M + 2 Oxidized ferredoxin <=> Coenzyme M 7-mercaptoheptanoylthreonine-phosphate heterodisulfide + 2 Reduced ferredoxin + 2 H+ (R11931, EC 1.8.7.3). Catalysed by heterodisulfide reductase subunit A2: MSSIT_2558; heterodisulfide reductase subunit B2: MSSIT_3450; heterodisulfide reductase subunit C2: MSSIT_3451; heterodisulfide reductase subunit A1: MSSIT_2946; heterodisulfide reductase subunit B1: MSSIT_2948; heterodisulfide reductase subunit C1: MSSIT_2947. Alternatively: Coenzyme M 7-mercaptoheptanoylthreonine-phosphate heterodisulfide + Dihydromethanophenazine <=> Coenzyme B + Coenzyme M + Methanophenazine (R04540, EC 1.8.98.1). Catalysed by heterodisulfide reductase subunit D: MSSIT_0607; heterodisulfide reductase subunit E: MSSIT_0606. Alternatively: Coenzyme B + Coenzyme M + 2 Coenzyme F420 + 2 Reduced ferredoxin + 2 H+ <=> Coenzyme M 7-mercaptoheptanoylthreonine-phosphate heterodisulfide + 2 Reduced coenzyme F420 + 2 Oxidized ferredoxin (R11928, EC 1.8.98.4). Catalysed by heterodisulfide reductase subunit A2: MSSIT_2558; heterodisulfide reductase subunit B2: MSSIT_3450; heterodisulfide reductase subunit C2: MSSIT_3451. Alternatively: Coenzyme B + Coenzyme M + 2 Reduced ferredoxin + 2 H+ <=> Coenzyme M 7-mercaptoheptanoylthreonine-phosphate heterodisulfide + 2 Oxidized ferredoxin + 2 Hydrogen (R11943, EC 1.8.98.5). Catalysed by heterodisulfide reductase subunit A2: MSSIT_2558; heterodisulfide reductase subunit B2: MSSIT_3450; heterodisulfide reductase subunit C2: MSSIT_3451. Alternatively: Coenzyme B + Coenzyme M + 2 Reduced ferredoxin + 2 CO2 + 2 H+ <=> Coenzyme M 7-mercaptoheptanoylthreonine-phosphate heterodisulfide + 2 Oxidized ferredoxin + 2 Formate (R11944, EC 1.8.98.6). Catalysed by heterodisulfide reductase subunit A2: MSSIT_2558; heterodisulfide reductase subunit B2: MSSIT_3450; heterodisulfide reductase subunit C2: MSSIT_3451.

Valine/isoleucine biosynthesis, pyruvate => valine / 2-oxobutanoate => isoleucine (module M00019, complete in this genome)
Step 1: Pyruvate <=> (S)-2-Acetolactate. (S)-2-Acetolactate + CO2 <=> 2 Pyruvate (R00226, EC 2.2.1.6). Catalysed by acetolactate synthase I/II/III large subunit: MSSIT_1844, MSSIT_2445, MSSIT_2714, MSSIT_3193; acetolactate synthase I/III small subunit: MSSIT_3192.
Step 2: (S)-2-Acetolactate <=> 3-Hydroxy-3-methyl-2-oxobutanoic acid (R05071, EC 1.1.1.86). Catalysed by ketol-acid reductoisomerase: MSSIT_3191.
Step 3: 3-Hydroxy-3-methyl-2-oxobutanoic acid => (R)-2,3-Dihydroxy-3-methylbutanoate. (R)-2,3-Dihydroxy-3-methylbutanoate + NADP+ <=> 3-Hydroxy-3-methyl-2-oxobutanoic acid + NADPH + H+ (R04440, EC 1.1.1.86). Catalysed by ketol-acid reductoisomerase: MSSIT_3191.
  Alternative to steps 2-3: (S)-2-Acetolactate => (R)-2,3-Dihydroxy-3-methylbutanoate. (R)-2,3-Dihydroxy-3-methylbutanoate + NADP+ <=> (S)-2-Acetolactate + NADPH + H+ (R04439, EC 1.1.1.86). Catalysed by ketol-acid reductoisomerase: MSSIT_3191.
Step 4: (R)-2,3-Dihydroxy-3-methylbutanoate <=> 3-Methyl-2-oxobutanoic acid. (R)-2,3-Dihydroxy-3-methylbutanoate <=> 3-Methyl-2-oxobutanoic acid + H2O (R04441, EC 4.2.1.9). Catalysed by dihydroxy-acid dehydratase: MSSIT_2198, MSSIT_2254.
Step 5: 3-Methyl-2-oxobutanoic acid <=> L-Valine. L-Valine + 2-Oxoglutarate <=> 3-Methyl-2-oxobutanoic acid + L-Glutamate (R01214, EC 2.6.1.42). Catalysed by branched-chain amino acid aminotransferase: MSSIT_3630.
Step 6: New starting compound: 2-Oxobutanoate <=> (S)-2-Aceto-2-hydroxybutanoate. Pyruvate + 2-Oxobutanoate <=> (S)-2-Aceto-2-hydroxybutanoate + CO2 (R08648, EC 2.2.1.6). Catalysed by acetolactate synthase I/II/III large subunit: MSSIT_1844, MSSIT_2445, MSSIT_2714, MSSIT_3193; acetolactate synthase I/III small subunit: MSSIT_3192.
Step 7: (S)-2-Aceto-2-hydroxybutanoate <=> (R)-3-Hydroxy-3-methyl-2-oxopentanoate (R05069, EC 1.1.1.86). Catalysed by ketol-acid reductoisomerase: MSSIT_3191.
Step 8: (R)-3-Hydroxy-3-methyl-2-oxopentanoate => (R)-2,3-Dihydroxy-3-methylpentanoate. (R)-2,3-Dihydroxy-3-methylpentanoate + NADP+ <=> (R)-3-Hydroxy-3-methyl-2-oxopentanoate + NADPH + H+ (R05068, EC 1.1.1.86). Catalysed by ketol-acid reductoisomerase: MSSIT_3191.
Step 9: (R)-2,3-Dihydroxy-3-methylpentanoate <=> (S)-3-Methyl-2-oxopentanoic acid. (R)-2,3-Dihydroxy-3-methylpentanoate <=> (S)-3-Methyl-2-oxopentanoic acid + H2O (R05070, EC 4.2.1.9). Catalysed by dihydroxy-acid dehydratase: MSSIT_2198, MSSIT_2254.
Step 10: (S)-3-Methyl-2-oxopentanoic acid <=> L-Isoleucine. L-Isoleucine + 2-Oxoglutarate <=> (S)-3-Methyl-2-oxopentanoic acid + L-Glutamate (R02199, EC 2.6.1.42). Catalysed by branched-chain amino acid aminotransferase: MSSIT_3630.

Methanogenesis, acetate => methane (module M00357, complete in this genome)
Step 1: Acetate <=> Acetyl phosphate. ATP + Acetate <=> ADP + Acetyl phosphate (R00315, EC 2.7.2.1). Catalysed by acetate kinase: MSSIT_1069.
Step 2: Acetyl phosphate <=> Acetyl-CoA. Acetyl-CoA + Orthophosphate <=> CoA + Acetyl phosphate (R00230, EC 2.3.1.8). Catalysed by phosphate acetyltransferase: MSSIT_1070.
  Alternative to steps 1-2: Acetate <=> Acetyl-CoA. ATP + Acetate + CoA <=> AMP + Diphosphate + Acetyl-CoA (R00235, EC 6.2.1.1). Catalysed by acetyl-CoA synthetase: MSSIT_1428.
Step 3: Acetyl-CoA <=> 5-Methyl-5,6,7,8-tetrahydromethanopterin. Acetyl-CoA + 5,6,7,8-Tetrahydromethanopterin <=> CoA + 5-Methyl-5,6,7,8-tetrahydromethanopterin + CO (R09096). Catalysed by acetyl-CoA decarbonylase/synthase, CODH/ACS complex subunit beta: MSSIT_3042, MSSIT_3210; acetyl-CoA decarbonylase/synthase, CODH/ACS complex subunit delta: MSSIT_3045, MSSIT_3213; acetyl-CoA decarbonylase/synthase, CODH/ACS complex subunit gamma: MSSIT_3046, MSSIT_3214.
Step 4: 5-Methyl-5,6,7,8-tetrahydromethanopterin + Coenzyme M => 2-(Methylthio)ethanesulfonate. Reaction R04347 (MSSIT_0224, MSSIT_2195, MSSIT_0225, MSSIT_0226, MSSIT_0227, MSSIT_0228, MSSIT_0223, MSSIT_0222, MSSIT_0221, MSSIT_2196), as in step 6 of module M00567.
Step 5: 2-(Methylthio)ethanesulfonate + Coenzyme B <=> Methane + Coenzyme M 7-mercaptoheptanoylthreonine-phosphate heterodisulfide. Reaction R04541 (MSSIT_3838, MSSIT_3834, MSSIT_3837), as in step 7 of module M00567.
Step 6: Coenzyme M 7-mercaptoheptanoylthreonine-phosphate heterodisulfide <=> Coenzyme B + Coenzyme M. Reaction R11931 (MSSIT_2558, MSSIT_3450, MSSIT_3451, MSSIT_2946, MSSIT_2948, MSSIT_2947), as in step 8 of module M00567. Alternatively: Reaction R04540 (MSSIT_0607, MSSIT_0606), as in step 8 of module M00567. Alternatively: Reaction R11928 (MSSIT_2558, MSSIT_3450, MSSIT_3451), as in step 8 of module M00567. Alternatively: Reaction R11943 (MSSIT_2558, MSSIT_3450, MSSIT_3451), as in step 8 of module M00567. Alternatively: Reaction R11944 (MSSIT_2558, MSSIT_3450, MSSIT_3451), as in step 8 of module M00567.

Glycolysis (Embden-Meyerhof pathway), glucose => pyruvate (module M00001, complete in this genome)
Step 1: alpha-D-Glucose <=> alpha-D-Glucose 6-phosphate. alpha-D-Glucose + ADP <=> alpha-D-Glucose 6-phosphate + AMP (R09085, EC 2.7.1.147). Catalysed by ADP-dependent phosphofructokinase/glucokinase: MSSIT_1026, MSSIT_1027.
Step 2: alpha-D-Glucose 6-phosphate <=> D-Fructose 6-phosphate (R13199, EC 5.3.1.9). Catalysed by glucose-6-phosphate isomerase, archaeal: MSSIT_0731.
Step 3: D-Fructose 6-phosphate <=> D-Fructose 1,6-bisphosphate. ADP + D-Fructose 6-phosphate <=> AMP + D-Fructose 1,6-bisphosphate (R05805, EC 2.7.1.146). Catalysed by ADP-dependent phosphofructokinase/glucokinase: MSSIT_1026, MSSIT_1027.
Step 4: D-Fructose 1,6-bisphosphate <=> Glycerone phosphate + D-Glyceraldehyde 3-phosphate (R01068, EC 4.1.2.13). Catalysed by fructose-bisphosphate aldolase / 6-deoxy-5-ketofructose 1-phosphate synthase: MSSIT_3238; fructose-bisphosphate aldolase / 2-amino-3,7-dideoxy-D-threo-hept-6-ulosonate synthase: MSSIT_0055, MSSIT_0365.
Step 5: Glycerone phosphate <=> D-Glyceraldehyde 3-phosphate. D-Glyceraldehyde 3-phosphate <=> Glycerone phosphate (R01015, EC 5.3.1.1). Catalysed by triosephosphate isomerase (TIM): MSSIT_0040.
Step 6: D-Glyceraldehyde 3-phosphate <=> 3-Phospho-D-glyceroyl phosphate. D-Glyceraldehyde 3-phosphate + Orthophosphate + NAD+ <=> 3-Phospho-D-glyceroyl phosphate + NADH + H+ (R01061, EC 1.2.1.59). Catalysed by glyceraldehyde-3-phosphate dehydrogenase (NAD(P)+) (phosphorylating): MSSIT_2267, MSSIT_3037. Alternatively: D-Glyceraldehyde 3-phosphate + Orthophosphate + NADP+ <=> 3-Phospho-D-glyceroyl phosphate + NADPH + H+ (R01063, EC 1.2.1.59). Catalysed by glyceraldehyde-3-phosphate dehydrogenase (NAD(P)+) (phosphorylating): MSSIT_2267, MSSIT_3037.
Step 7: 3-Phospho-D-glyceroyl phosphate <=> 3-Phospho-D-glycerate. ATP + 3-Phospho-D-glycerate <=> ADP + 3-Phospho-D-glyceroyl phosphate (R01512, EC 2.7.2.3). Catalysed by phosphoglycerate kinase: MSSIT_1054.
Step 8: 3-Phospho-D-glycerate <=> 2-Phospho-D-glycerate. 2-Phospho-D-glycerate <=> 3-Phospho-D-glycerate (R01518, EC 5.4.2.11, 5.4.2.12). Catalysed by 2,3-bisphosphoglycerate-dependent phosphoglycerate mutase: MSSIT_2119; 2,3-bisphosphoglycerate-independent phosphoglycerate mutase: MSSIT_3348; 2,3-bisphosphoglycerate-independent phosphoglycerate mutase: MSSIT_0101.
Step 9: 2-Phospho-D-glycerate <=> Phosphoenolpyruvate. 2-Phospho-D-glycerate <=> Phosphoenolpyruvate + H2O (R00658, EC 4.2.1.11). Catalysed by enolase 1/2/3: MSSIT_1651.
Step 10: Phosphoenolpyruvate <=> Pyruvate. ATP + Pyruvate <=> ADP + Phosphoenolpyruvate (R00200, EC 2.7.1.40). Catalysed by pyruvate kinase: MSSIT_3239.

Methanogenesis, methylamine/dimethylamine/trimethylamine => methane (module M00563, complete in this genome)
Step 1: Methylamine <=> 2-(Methylthio)ethanesulfonate. Methylamine + Coenzyme M <=> Ammonia + 2-(Methylthio)ethanesulfonate (R09998, EC 2.1.1.247, 2.1.1.248). Catalysed by [methyl-Co(III) methylamine-specific corrinoid protein]:coenzyme M methyltransferase: MSSIT_0118; methylamine---corrinoid protein Co-methyltransferase: MSSIT_0113, MSSIT_0116, MSSIT_1628; monomethylamine corrinoid protein: MSSIT_0114, MSSIT_0117, MSSIT_1627.
Step 2: New starting compound: Dimethylamine <=> 2-(Methylthio)ethanesulfonate. Dimethylamine + Coenzyme M <=> 2-(Methylthio)ethanesulfonate + Methylamine (R09999, EC 2.1.1.247, 2.1.1.249). Catalysed by [methyl-Co(III) methylamine-specific corrinoid protein]:coenzyme M methyltransferase: MSSIT_0118; dimethylamine---corrinoid protein Co-methyltransferase: MSSIT_0457, MSSIT_1463, MSSIT_2023; dimethylamine corrinoid protein: MSSIT_0451, MSSIT_1462, MSSIT_2022.
Step 3: New starting compound: Trimethylamine <=> 2-(Methylthio)ethanesulfonate. Trimethylamine + Coenzyme M <=> 2-(Methylthio)ethanesulfonate + Dimethylamine (R09124, EC 2.1.1.247, 2.1.1.250). Catalysed by [methyl-Co(III) methylamine-specific corrinoid protein]:coenzyme M methyltransferase: MSSIT_0118; trimethylamine---corrinoid protein Co-methyltransferase: MSSIT_0452; trimethylamine corrinoid protein: MSSIT_0453, MSSIT_3511, MSSIT_3645.
Step 4: 2-(Methylthio)ethanesulfonate + Coenzyme B <=> Methane + Coenzyme M 7-mercaptoheptanoylthreonine-phosphate heterodisulfide. Reaction R04541 (MSSIT_3838, MSSIT_3834, MSSIT_3837), as in step 7 of module M00567.
Step 5: Coenzyme M 7-mercaptoheptanoylthreonine-phosphate heterodisulfide <=> Coenzyme B. Reaction R11931 (MSSIT_2558, MSSIT_3450, MSSIT_3451, MSSIT_2946, MSSIT_2948, MSSIT_2947), as in step 8 of module M00567. Alternatively: Reaction R04540 (MSSIT_0607, MSSIT_0606), as in step 8 of module M00567. Alternatively: Reaction R11928 (MSSIT_2558, MSSIT_3450, MSSIT_3451), as in step 8 of module M00567. Alternatively: Reaction R11943 (MSSIT_2558, MSSIT_3450, MSSIT_3451), as in step 8 of module M00567. Alternatively: Reaction R11944 (MSSIT_2558, MSSIT_3450, MSSIT_3451), as in step 8 of module M00567.

C5 isoprenoid biosynthesis, mevalonate pathway, archaea (module M00849, complete in this genome)
Step 1: Acetyl-CoA <=> Acetoacetyl-CoA. 2 Acetyl-CoA <=> CoA + Acetoacetyl-CoA (R00238, EC 2.3.1.9). Catalysed by acetyl-CoA C-acetyltransferase: MSSIT_3384.
Step 2: Acetoacetyl-CoA + Acetyl-CoA <=> (S)-3-Hydroxy-3-methylglutaryl-CoA. (S)-3-Hydroxy-3-methylglutaryl-CoA + CoA <=> Acetyl-CoA + H2O + Acetoacetyl-CoA (R01978, EC 2.3.3.10). Catalysed by hydroxymethylglutaryl-CoA synthase: MSSIT_3383.
Step 3: (S)-3-Hydroxy-3-methylglutaryl-CoA <=> (R)-Mevalonate. (R)-Mevalonate + CoA + 2 NADP+ <=> (S)-3-Hydroxy-3-methylglutaryl-CoA + 2 NADPH + 2 H+ (R02082, EC 1.1.1.34). Catalysed by hydroxymethylglutaryl-CoA reductase (NADPH): MSSIT_2646.
Step 4: (R)-Mevalonate <=> (R)-5-Phosphomevalonate. ATP + (R)-Mevalonate <=> ADP + (R)-5-Phosphomevalonate (R02245, EC 2.7.1.36). Catalysed by mevalonate kinase: MSSIT_0516.
Step 5: (R)-5-Phosphomevalonate <=> trans-Anhydromevalonate 5-phosphate. (R)-5-Phosphomevalonate <=> trans-Anhydromevalonate 5-phosphate + H2O (R12894, EC 4.2.1.182). Catalysed by phosphomecalonate degydratase small subunit: MSSIT_0203; phosphomecalonate degydratase large subunit: MSSIT_0204.
Step 6: trans-Anhydromevalonate 5-phosphate <=> Isopentenyl phosphate. trans-Anhydromevalonate 5-phosphate <=> Isopentenyl phosphate + CO2 (R12895, EC 4.1.1.126). Catalysed by flavin prenyltransferase: MSSIT_0631; anhydromevalonate phosphate decarboxylase: MSSIT_0205.
Step 7: From the product of step 3: (R)-Mevalonate <=> (R)-Mevalonate 3-phosphate. Reaction R10779. No gene is listed for this step.
Step 8: (R)-Mevalonate 3-phosphate <=> (R)-Mevalonate 3,5-bisphosphate. Reaction R10780. No gene is listed for this step.
Step 9: (R)-Mevalonate 3,5-bisphosphate <=> Isopentenyl phosphate. Reaction R10781. No gene is listed for this step.
Step 10: Isopentenyl phosphate <=> Isopentenyl diphosphate. ATP + Isopentenyl phosphate <=> ADP + Isopentenyl diphosphate (R10093, EC 2.7.4.26). Catalysed by isopentenyl phosphate kinase: MSSIT_0517.
Step 11: Isopentenyl diphosphate <=> Dimethylallyl diphosphate (R01123, EC 5.3.3.2). Catalysed by isopentenyl-diphosphate Delta-isomerase: MSSIT_0518.

Tryptophan biosynthesis, chorismate => tryptophan (module M00023, complete in this genome)
Step 1: Chorismate <=> Anthranilate. Chorismate + Ammonia <=> Anthranilate + Pyruvate + H2O (R00985, EC 4.1.3.27). Catalysed by anthranilate synthase component I: MSSIT_1635; anthranilate synthase component II: MSSIT_1634. Alternatively: Chorismate + L-Glutamine <=> Anthranilate + Pyruvate + L-Glutamate (R00986, EC 4.1.3.27). Catalysed by anthranilate synthase component I: MSSIT_1635; anthranilate synthase component II: MSSIT_1634.
Step 2: Anthranilate <=> N-(5-Phospho-D-ribosyl)anthranilate. N-(5-Phospho-D-ribosyl)anthranilate + Diphosphate <=> Anthranilate + 5-Phospho-alpha-D-ribose 1-diphosphate (R01073, EC 2.4.2.18). Catalysed by anthranilate phosphoribosyltransferase: MSSIT_1637.
Step 3: N-(5-Phospho-D-ribosyl)anthranilate <=> 1-(2-Carboxyphenylamino)-1-deoxy-D-ribulose 5-phosphate (R03509, EC 5.3.1.24). Catalysed by phosphoribosylanthranilate isomerase: MSSIT_1636.
Step 4: 1-(2-Carboxyphenylamino)-1-deoxy-D-ribulose 5-phosphate <=> Indoleglycerol phosphate. 1-(2-Carboxyphenylamino)-1-deoxy-D-ribulose 5-phosphate <=> Indoleglycerol phosphate + CO2 + H2O (R03508, EC 4.1.1.48). Catalysed by indole-3-glycerol phosphate synthase: MSSIT_1640.
Step 5: Indoleglycerol phosphate <=> L-Tryptophan. L-Serine + Indoleglycerol phosphate <=> L-Tryptophan + D-Glyceraldehyde 3-phosphate + H2O (R02722, EC 4.2.1.20). Catalysed by tryptophan synthase alpha chain: MSSIT_1638; tryptophan synthase beta chain: MSSIT_1639; tryptophan synthase beta chain: MSSIT_1116.

De novo pyrimidine biosynthesis, glutamine (+ PRPP) => UMP (module M00051, complete in this genome)
Step 1: L-Glutamine <=> Carbamoyl phosphate. 2 ATP + L-Glutamine + HCO3- + H2O <=> 2 ADP + Orthophosphate + L-Glutamate + Carbamoyl phosphate (R00575, EC 6.3.5.5). Catalysed by carbamoyl-phosphate synthase large subunit: MSSIT_2322; carbamoyl-phosphate synthase small subunit: MSSIT_2321.
Step 2: Carbamoyl phosphate <=> N-Carbamoyl-L-aspartate. Carbamoyl phosphate + L-Aspartate <=> Orthophosphate + N-Carbamoyl-L-aspartate (R01397, EC 2.1.3.2). Catalysed by aspartate carbamoyltransferase catalytic subunit: MSSIT_3881; aspartate carbamoyltransferase regulatory subunit: MSSIT_3882.
Step 3: N-Carbamoyl-L-aspartate <=> (S)-Dihydroorotate. (S)-Dihydroorotate + H2O <=> N-Carbamoyl-L-aspartate (R01993, EC 3.5.2.3). Catalysed by dihydroorotase: MSSIT_0795.
Step 4: (S)-Dihydroorotate <=> Orotate. (S)-Dihydroorotate + NAD+ <=> Orotate + H+ + NADH (R01869, EC 1.3.1.14). Catalysed by dihydroorotate dehydrogenase electron transfer subunit: MSSIT_0500; dihydroorotate dehydrogenase (NAD+) catalytic subunit: MSSIT_0499.
Step 5: Orotate + 5-Phospho-alpha-D-ribose 1-diphosphate <=> Orotidine 5'-phosphate. Orotidine 5'-phosphate + Diphosphate <=> Orotate + 5-Phospho-alpha-D-ribose 1-diphosphate (R01870, EC 2.4.2.10). Catalysed by orotate phosphoribosyltransferase: MSSIT_1268.
Step 6: Orotidine 5'-phosphate <=> UMP. Orotidine 5'-phosphate <=> UMP + CO2 (R00965, EC 4.1.1.23). Catalysed by orotidine-5'-phosphate decarboxylase: MSSIT_0859.

F420 biosynthesis, archaea (module M00378, complete in this genome)
Step 1: 5-Amino-6-(1-D-ribitylamino)uracil <=> 5-Amino-5-(4-hydroxybenzyl)-6-(D-ribitylimino)-5,6-dihydrouracil. 5-Amino-6-(1-D-ribitylamino)uracil + L-Tyrosine + S-Adenosyl-L-methionine <=> 5-Amino-5-(4-hydroxybenzyl)-6-(D-ribitylimino)-5,6-dihydrouracil + Iminoglycine + L-Methionine + 5'-Deoxyadenosine (R12161, EC 2.5.1.147). Catalysed by 5-amino-6-(D-ribitylamino)uracil---L-tyrosine 4-hydroxyphenyl transferase: MSSIT_1556, MSSIT_1557.
Step 2: 5-Amino-5-(4-hydroxybenzyl)-6-(D-ribitylimino)-5,6-dihydrouracil <=> 7,8-Didemethyl-8-hydroxy-5-deazariboflavin. 5-Amino-5-(4-hydroxybenzyl)-6-(D-ribitylimino)-5,6-dihydrouracil + S-Adenosyl-L-methionine <=> 7,8-Didemethyl-8-hydroxy-5-deazariboflavin + Ammonia + L-Methionine + 5'-Deoxyadenosine (R12162, EC 4.3.1.32). Catalysed by 7,8-didemethyl-8-hydroxy-5-deazariboflavin synthase: MSSIT_1558.
Step 3: New starting compound: (2S)-2-Phospholactate <=> (2S)-Lactyl-2-diphospho-5'-guanosine. (2S)-2-Phospholactate + GTP <=> (2S)-Lactyl-2-diphospho-5'-guanosine + Diphosphate (R09397, EC 2.7.7.68). Catalysed by 2-phospho-L-lactate/phosphoenolpyruvate guanylyltransferase: MSSIT_1555.
Step 4: (2S)-Lactyl-2-diphospho-5'-guanosine + 7,8-Didemethyl-8-hydroxy-5-deazariboflavin <=> Coenzyme F420-0. 7,8-Didemethyl-8-hydroxy-5-deazariboflavin + (2S)-Lactyl-2-diphospho-5'-guanosine <=> Coenzyme F420-0 + GMP (R09398, EC 2.7.8.28). Catalysed by LPPG:FO 2-phospho-L-lactate transferase: MSSIT_0634.
Step 5: Coenzyme F420-0 <=> Coenzyme F420-1. Coenzyme F420-0 + GTP + L-Glutamate <=> Coenzyme F420-1 + GDP + Orthophosphate (R09399, EC 6.3.2.31). Catalysed by coenzyme F420-0:L-glutamate ligase / coenzyme F420-1:gamma-L-glutamate ligase: MSSIT_0104.
Step 6: Coenzyme F420-1 <=> Coenzyme F420. Coenzyme F420-1 + GTP + L-Glutamate <=> Coenzyme F420 + GDP + Orthophosphate (R09400, EC 6.3.2.34). Catalysed by coenzyme F420-0:L-glutamate ligase / coenzyme F420-1:gamma-L-glutamate ligase: MSSIT_0104.

Pentose bisphosphate pathway (nucleoside degradation), archaea, nucleoside/NMP => 3-PGA/glycerone phosphate (module M00968, complete in this genome)
Step 1: Uridine <=> alpha-D-Ribose 1-phosphate. Reaction R01876. No gene is listed for this step.
Step 2: New starting compound: Guanosine <=> alpha-D-Ribose 1-phosphate. Reaction R02147. No gene is listed for this step.
Step 3: alpha-D-Ribose 1-phosphate <=> D-Ribose 1,5-bisphosphate. Reaction R11535 or R13089. No gene is listed for this step.
Step 4: New starting compound: AMP <=> D-Ribose 1,5-bisphosphate. AMP + Orthophosphate <=> Adenine + D-Ribose 1,5-bisphosphate (R10836, EC 2.4.2.57). Catalysed by AMP phosphorylase: MSSIT_2809.
Step 5: New starting compound: CMP <=> D-Ribose 1,5-bisphosphate. CMP + Orthophosphate <=> Cytosine + D-Ribose 1,5-bisphosphate (R10837, EC 2.4.2.57). Catalysed by AMP phosphorylase: MSSIT_2809.
Step 6: New starting compound: UMP <=> D-Ribose 1,5-bisphosphate. UMP + Orthophosphate <=> Uracil + D-Ribose 1,5-bisphosphate (R10838, EC 2.4.2.57). Catalysed by AMP phosphorylase: MSSIT_2809.
Step 7: D-Ribose 1,5-bisphosphate <=> D-Ribulose 1,5-bisphosphate (R10555, EC 5.3.1.29). Catalysed by ribose 1,5-bisphosphate isomerase: MSSIT_0317.
Step 8: D-Ribulose 1,5-bisphosphate <=> 3-Phospho-D-glycerate. D-Ribulose 1,5-bisphosphate + Oxygen <=> 3-Phospho-D-glycerate + 2-Phosphoglycolate (R03140, EC 4.1.1.39). Catalysed by ribulose-bisphosphate carboxylase large chain: MSSIT_3829.
Step 9: From the product of step 7: D-Ribulose 1,5-bisphosphate <=> D-Ribulose 1-phosphate. Reaction R13090. No gene is listed for this step.
Step 10: D-Ribulose 1-phosphate <=> Glycerone phosphate. D-Ribulose 1-phosphate <=> Glycerone phosphate + Glycolaldehyde (R12696, EC 4.1.2.17). Catalysed by L-fuculose-phosphate aldolase: MSSIT_0216.

Methanofuran biosynthesis (module M00935, complete in this genome)
Step 1: D-Glyceraldehyde 3-phosphate <=> (5-Formylfuran-3-yl)methyl phosphate. (5-Formylfuran-3-yl)methyl phosphate + Orthophosphate + 2 H2O <=> 2 D-Glyceraldehyde 3-phosphate (R10935, EC 4.2.3.153). Catalysed by (5-formylfuran-3-yl)methyl phosphate synthase: MSSIT_3708.
Step 2: (5-Formylfuran-3-yl)methyl phosphate <=> [5-(Aminomethyl)furan-3-yl]methyl phosphate. (5-Formylfuran-3-yl)methyl phosphate + L-Alanine <=> [5-(Aminomethyl)furan-3-yl]methyl phosphate + Pyruvate (R11038, EC 2.6.1.108). Catalysed by (5-formylfuran-3-yl)methyl phosphate transaminase: MSSIT_0552.
Step 3: [5-(Aminomethyl)furan-3-yl]methyl phosphate <=> [5-(Aminomethyl)furan-3-yl]methyl diphosphate. [5-(Aminomethyl)furan-3-yl]methyl phosphate + ATP <=> [5-(Aminomethyl)furan-3-yl]methyl diphosphate + ADP (R11039, EC 2.7.4.31). Catalysed by 5-(aminomethyl)-3-furanmethanol phosphate kinase: MSSIT_1538.
Step 4: New starting compound: L-Tyrosine <=> Tyramine. L-Tyrosine <=> Tyramine + CO2 (R00736, EC 4.1.1.25). Catalysed by tyrosine decarboxylase / aspartate 1-decarboxylase: MSSIT_3970.
Step 5: Tyramine <=> gamma-Glutamyltyramine. ATP + Tyramine + L-Glutamate <=> ADP + Orthophosphate + gamma-Glutamyltyramine (R10902, EC 6.3.4.24). Catalysed by tyramine---L-glutamate ligase: MSSIT_1540.
Step 6: [5-(Aminomethyl)furan-3-yl]methyl diphosphate + gamma-Glutamyltyramine <=> (4-{4-[2-(gamma-L-Glutamylamino)ethyl]phenoxymethyl}furan-2-yl)methanamine. [5-(Aminomethyl)furan-3-yl]methyl diphosphate + gamma-Glutamyltyramine <=> (4-{4-[2-(gamma-L-Glutamylamino)ethyl]phenoxymethyl}furan-2-yl)methanamine + Diphosphate (R11040, EC 2.5.1.131). Catalysed by (4-(4-[2-(gamma-L-glutamylamino)ethyl]phenoxymethyl)furan-2-yl)methanamine synthase: MSSIT_1539.

Ornithine biosynthesis, glutamate => ornithine (module M00028, complete in this genome)
Step 1: L-Glutamate <=> N-Acetyl-L-glutamate. Acetyl-CoA + L-Glutamate <=> CoA + N-Acetyl-L-glutamate (R00259, EC 2.3.1.1). Catalysed by amino-acid N-acetyltransferase: MSSIT_0198, MSSIT_3621; glutamate N-acetyltransferase / amino-acid N-acetyltransferase: MSSIT_1028.
